One subsystem of RA8 (SystemsBioinformatics/pub-data), a genome-scale metabolic model of Pseudomonas putida KT2440: 5 reactions and 7 genes.

reaction | equation | compartment | EC | gene rule | PMID
carbonate dehydratase;beta-carbonic anhydrase | hydrogencarbonate + H+ ⇌ CO2 + H2O | system | 4.2.1.1 | PP_0100 | 2433278
succinyl CoA:L-malate CoA transferase | (S)-malate + succinyl-CoA ⇌ (S)-malyl-CoA + succinate | system | 2.8.3.22 | PP_1475 | -
malonic semialdehyde reductase;malonate semialdehyde reductase;3-hydroxypropionate:NADP+ oxidoreductase | 3-oxopropanoate + NADPH + H+ → 3-hydroxypropanoate + NADP+ | system | 1.1.1.298 | PP_0302 or PP_0488 | -
acetyl/propionyl-coa carboxylase alpha chain;acetyl-CoA carboxylase;acetyl CoA carboxytransferase;acetyl-CoA carboxyltransferase;Biotin carboxylase;acetyl-CoA carboxytransferase | acetyl-CoA + a [BCCP dimer]-N6-carboxybiotinyl-L-lysine → malonyl-CoA + a [BCCP dimer]-N6-biotinyl-L-lysine | system | - | PP_1607 or PP_1996 | -
biotin carboxylase;Biotin carboxylase | ATP + hydrogencarbonate + a [BCCP dimer]-N6-biotinyl-L-lysine → ADP + H+ + phosphate + a [BCCP dimer]-N6-carboxybiotinyl-L-lysine | system | 6.3.4.14 | PP_0558 | -

Genes: PP_0100, PP_1475, PP_1607, PP_1996, PP_0558, PP_0302, PP_0488

Subsystem: 3-hydroxypropanoate cycle